De Novo Triacylglycerol Biosynthesis TG(16:1(9Z)/14:0/20:4(5Z,8Z,11Z,14Z)) (SMP0021185, PW022060)

Organism: Homo sapiens
Category: Metabolic

Description
A triglyceride (TG, triacylglycerol, TAG, or triacylglyceride) is an ester derived from glycerol and three fatty acids. Triglycerides are the main constituents of body fat in humans and other animals, as well as vegetable fat. They are also present in the blood to enable the bidirectional transference of adipose fat and blood glucose from the liver, and are a major component of human skin oils. (Wikipedia) De novo biosynthesis of triglycerides is also known as the phosphatidic acid pathway, and it is mainly associated with the liver and adipose tissue. All membrane-localized enzymes are coloured dark green in the image. First, dihydroxyacetone phosphate (or glycerone phosphate) from glycolysis is used by the cytosolic enzyme glycerol-3-phosphate dehydrogenase [NAD(+)] to synthesize sn-glycerol 3-phosphate. Second, the mitochondrial outer membrane enzyme glycerol-3-phosphate acyltransferase esterifies an acyl-group to the sn-1 position of sn-glycerol 3-phosphate to form 1-acyl-sn-glycerol 3-phosphate (lysophosphatidic acid or LPA). The next three steps are localized to the endoplasmic reticulum membrane. The enzyme 1-acyl-sn-glycerol-3-phosphate acyltransferase converts LPA into phosphatidic acid (1,2-diacyl-sn-glycerol 3-phosphate) by esterifying an acyl-group to the sn-2 position of the glycerol backbone. Next, magnesium-dependent phosphatidate phosphatase catalyzes the conversion of phosphatidic acid into diacylglycerol. Last, the enzyme diacylglycerol O-acyltransferase synthesizes triacylglycerol from diacylglycerol and a fatty acyl-CoA.

Proteins
Glycerol-3-phosphate acyltransferase 1, mitochondrial (GPAM, Q9HCL2); Glycerol-3-phosphate dehydrogenase [NAD(+)], cytoplasmic (GPD1, P21695); 1-acyl-sn-glycerol-3-phosphate acyltransferase alpha (AGPAT1, Q99943); Diacylglycerol O-acyltransferase 1 (DGAT1, O75907); Phosphatidate phosphatase LPIN1 (LPIN1, Q14693)

Metabolites
Arachidonyl-CoA; Coenzyme A; DG(16:1(9Z)/14:0/0:0); Dihydroxyacetone phosphate; Glycerol 3-phosphate; Hydrogen Ion; LPA(16:1(9Z)/0:0); NAD; NADH; PA(16:1(9Z)/14:0); Palmitoleyl-CoA; Phosphate; TG(16:1(9Z)/14:0/20:4(5Z,8Z,11Z,14Z)); Tetradecanoyl-CoA; Water

Steps
1. NADH + Dihydroxyacetone phosphate + Hydrogen Ion => NAD + Glycerol 3-phosphate; catalyst: Glycerol-3-phosphate dehydrogenase [NAD(+)], cytoplasmic (GPD1)
2. Palmitoleyl-CoA + Glycerol 3-phosphate => Coenzyme A + LPA(16:1(9Z)/0:0); catalyst: Glycerol-3-phosphate acyltransferase 1, mitochondrial (GPAM)
3. LPA(16:1(9Z)/0:0) + Tetradecanoyl-CoA => Coenzyme A + PA(16:1(9Z)/14:0); catalyst: 1-acyl-sn-glycerol-3-phosphate acyltransferase alpha (AGPAT1)
4. Water + PA(16:1(9Z)/14:0) => DG(16:1(9Z)/14:0/0:0) + Phosphate; catalyst: Phosphatidate phosphatase LPIN1 (LPIN1)
5. DG(16:1(9Z)/14:0/0:0) + Arachidonyl-CoA => Coenzyme A + TG(16:1(9Z)/14:0/20:4(5Z,8Z,11Z,14Z)); catalyst: Diacylglycerol O-acyltransferase 1 (DGAT1)

Linked pathways
Glycolysis via Dihydroxyacetone phosphate

References
PMID 18238778, PMID 21873652, PMID 16214399, PMID 8944226, PMID 24549054, PMID 7772607, PMID 14702039, PMID 17974005